One subsystem of EcuniculiEcunIII-L (maureencarey/paradigm), a genome-scale metabolic model of an organism or community that the file does not name: 10 reactions and 1 gene.
The model file names no subsystems; reactions are grouped by the subsystem or pathway that their identifiers have in BiGG, VMH, KEGG or MetaCyc, so a group may be only a fragment of its pathway.

1. Acetyl-CoA acyltransferase (hexadecanoyl-CoA), (r)
   3-Oxooctadecanoyl-CoA + Coenzyme A → Acetyl-CoA + Palmitoyl-CoA (n-C16:0CoA)  (cytoplasm)
   Genes: M970_060880-t41_1-p1

2. Acetyl-CoA C-acyltransferase (butanoyl-CoA) (r), EC 2.3.1.9, 2.3.1.16
   Acetyl-CoA + Butanoyl-CoA → 3-Oxohexanoyl-CoA + Coenzyme A  (cytoplasm)
   Genes: M970_060880-t41_1-p1

3. Acetyl-CoA C-acyltransferase (hexanoyl-CoA) (r), EC 2.3.1.9
   Acetyl-CoA + Hexanoyl-CoA (n-C6:0CoA) → 3-Oxooctanoyl-CoA + Coenzyme A  (cytoplasm)
   Genes: M970_060880-t41_1-p1

4. Acetyl-CoA C-acyltransferase (3-oxovaleryl-CoA)
   Acetyl-CoA + Propanoyl-CoA → 3-Ocopentanoyl-CoA + Coenzyme A  (cytoplasm)
   Genes: M970_060880-t41_1-p1

5. Acetyl-CoA C-acetyltransferase, EC 2.3.1.9
   2 Acetyl-CoA → Acetoacetyl-CoA + Coenzyme A  (cytoplasm)
   Genes: M970_060880-t41_1-p1

6. 3-ketoacyl-CoA thiolase, EC 2.3.1.9
   Acetoacetyl-CoA + Coenzyme A → 2 Acetyl-CoA  (cytoplasm)
   Genes: M970_060880-t41_1-p1

7. Acetyl-CoA C-acyltransferase (octanoyl-CoA) (r), EC 2.3.1.9, 2.3.1.16
   Acetyl-CoA + Octanoyl-CoA (n-C8:0CoA) → 3-Oxodecanoyl-CoA + Coenzyme A  (cytoplasm)
   Genes: M970_060880-t41_1-p1

8. Acetyl-CoA C-acyltransferase (decanoyl-CoA) (r), EC 2.3.1.9
   Acetyl-CoA + Decanoyl-CoA (n-C10:0CoA) → 3-Oxododecanoyl-CoA + Coenzyme A  (cytoplasm)
   Genes: M970_060880-t41_1-p1

9. Acetyl-CoA C-acyltransferase (dodecanoyl-CoA) (r), EC 2.3.1.9, 2.3.1.16
   Acetyl-CoA + Dodecanoyl-CoA (n-C12:0CoA) → 3-Oxotetradecanoyl-CoA + Coenzyme A  (cytoplasm)
   Genes: M970_060880-t41_1-p1

10. Acetyl-CoA C-acyltransferase (tetradecanoyl-CoA) (r), EC 2.3.1.9, 2.3.1.155, 2.3.1.16
   Acetyl-CoA + Tetradecanoyl-CoA (n-C14:0CoA) → 3-Oxohexadecanoyl-CoA + Coenzyme A  (cytoplasm)
   Genes: M970_060880-t41_1-p1

Subsystem: Membrane Lipid Metabolism